Cardiolipin Biosynthesis CL(i-14:0/16:0/20:0/a-21:0) (SMP0687295)

Organism: Rattus norvegicus
Category: Metabolite Pathway / Metabolic
Propagated by homology from SMP0235731

Summary
Cardiolipin (CL) is an important component of the inner mitochondrial membrane where it constitutes about 20% of the total lipid composition. It is essential for the optimal function of numerous enzymes that are involved in mitochondrial energy metabolism (Wikipedia). Cardiolipin biosynthesis occurs mainly in the mitochondria, but there also exists an alternative synthesis route for CDP-diacylglycerol that takes place in the endoplasmic reticulum. This second route may supplement this pathway. All membrane-localized enzymes are coloured dark green in the image. First, dihydroxyacetone phosphate (or glycerone phosphate) from glycolysis is used by the cytosolic enzyme glycerol-3-phosphate dehydrogenase [NAD(+)] to synthesize sn-glycerol 3-phosphate. Second, the mitochondrial outer membrane enzyme glycerol-3-phosphate acyltransferase esterifies an acyl-group to the sn-1 position of sn-glycerol 3-phosphate to form 1-acyl-sn-glycerol 3-phosphate (lysophosphatidic acid or LPA). Third, the enzyme 1-acyl-sn-glycerol-3-phosphate acyltransferase converts LPA into phosphatidic acid (PA or 1,2-diacyl-sn-glycerol 3-phosphate) by esterifying an acyl-group to the sn-2 position of the glycerol backbone. PA is then transferred to the inner mitochondrial membrane to continue cardiolipin synthesis. Fourth, magnesium-dependent phosphatidate cytidylyltransferase catalyzes the conversion of PA into CDP-diacylglycerol. Fifth, CDP-diacylglycerol--glycerol-3-phosphate 3-phosphatidyltransferase synthesizes phosphatidylglycerophosphate (PGP). Sixth, phosphatidylglycerophosphatase and protein-tyrosine phosphatase dephosphorylates PGP to form phosphatidylglycerol (PG). Last, cardiolipin synthase catalyzes the synthesis of cardiolipin by transferring a phosphatidyl group from a second CDP-diacylglycerol to PG. It requires a divalent metal cation cofactor.

References
PMID 15057822, PMID 22673903, PMID 15489334, PMID 15632090